(5Z)-dodecenoate biosynthesis II in Enterobacter hormaechei
Subsystem of Enterobacter-Hormaechei (paromita98/RECONSTRUCTION-OF-GENOME-SCALE-METABOLIC-MODEL), a genome-scale metabolic model of Enterobacter hormaechei. It holds 61 reactions and 9 genes.

reaction | equation | compartment | EC | gene rule | PMID
Dodecanoyl-[acyl-carrier protein]:malonyl-CoA C-acyltransferase(decarboxylating, oxoacyl- and enoyl-reducing) | H+ + NADH + (2E)-Dodecenoyl-[acp] => NAD + Dodecanoyl-ACP | cytosol | 1.3.1.9 | NZ_CP035385_1_2596320_2597096 or NZ_CP035385_1_2785004_2783322 | -
dodecanoyl-[acyl-carrier-protein]:malonyl-[acyl-carrier-protein] C-acyltransferase (decarboxylating) | H+ + Dodecanoyl-ACP + Malonyl-acyl-carrierprotein- => CO2 + 3-oxotetradecanoyl-acp + ACP | cytosol | 2.3.1.179, 2.3.1.41 | NZ_CP035385_1_1709717_1710667 or NZ_CP035385_1_1712845_1714083 or NZ_CP035385_1_2785004_2783322 or NZ_CP035385_1_3328157_3326952 or NZ_CP035385_1_4512008_4513222 | -
(3R)-3-Hydroxytetradecanoyl-[acyl-carrier-protein]:NADP+ oxidoreductase | NADP + HMA <=> H+ + NADPH + 3-oxotetradecanoyl-acp | cytosol | 1.1.1.100 | NZ_CP035385_1_1711628_1712359 or NZ_CP035385_1_2785004_2783322 | -
(3R)-3-Hydroxybutanoyl-[acyl-carrier-protein] hydro-lyase | (R)-3-Hydroxybutanoyl-[acyl-carrier protein] => H2O + But-2-enoyl-[acyl-carrier protein] | cytosol | 4.2.1.59, 4.2.1.58, 4.2.1.60, 4.2.1.61 | NZ_CP035385_1_1605070_1604555 or NZ_CP035385_1_828106_828558 | -
Butyryl-[acyl-carrier protein]:malonyl-CoA C-acyltransferase(decarboxylating, oxoacyl- and enoyl-reducing) | H+ + NADH + But-2-enoyl-[acyl-carrier protein] => NAD + Butyryl-ACP | cytosol | 1.3.1.9 | NZ_CP035385_1_2596320_2597096 or NZ_CP035385_1_2785004_2783322 | -
butyryl-[acyl-carrier protein]:malonyl-[acyl-carrier-protein] C-acyltransferase (decarboxylating) | H+ + Butyryl-ACP + Malonyl-acyl-carrierprotein- => CO2 + 3-Oxohexanoyl-[acp] + ACP | cytosol | 2.3.1.179, 2.3.1.41 | NZ_CP035385_1_1709717_1710667 or NZ_CP035385_1_1712845_1714083 or NZ_CP035385_1_2785004_2783322 or NZ_CP035385_1_3328157_3326952 or NZ_CP035385_1_4512008_4513222 | -
(3R)-3-Hydroxyhexanoyl-[acyl-carrier-protein]:NADP+ oxidoreductase | NADP + D-3-Hydroxyhexanoyl-[acp] <=> H+ + NADPH + 3-Oxohexanoyl-[acp] | cytosol | 1.1.1.100 | NZ_CP035385_1_1711628_1712359 or NZ_CP035385_1_2785004_2783322 | -
3-hydroxyacyl-[acyl-carrier-protein] dehydratase (n-C4:0) | (R)-3-Hydroxyacyl-[acyl-carrier protein] <=> H2O + But-2-enoyl-[acyl-carrier protein] | cytosol | 4.2.1.59, 4.2.1.58, 4.2.1.60, 4.2.1.61 | NZ_CP035385_1_1605070_1604555 or NZ_CP035385_1_828106_828558 | -
(3R)-3-Hydroxybutanoyl-[acyl-carrier-protein] hydro-lyase | D-3-Hydroxyhexanoyl-[acp] <=> H2O + (2E)-Hexenoyl-[acp] | cytosol | 4.2.1.59, 4.2.1.58, 4.2.1.60, 4.2.1.61 | NZ_CP035385_1_1605070_1604555 or NZ_CP035385_1_2785004_2783322 or NZ_CP035385_1_828106_828558 | -
Hexanoyl-[acyl-carrier protein]:malonyl-CoA C-acyltransferase(decarboxylating, oxoacyl- and enoyl-reducing) | H+ + NADH + (2E)-Hexenoyl-[acp] => NAD + Hexanoyl-ACP | cytosol | 1.3.1.9 | NZ_CP035385_1_2596320_2597096 or NZ_CP035385_1_2785004_2783322 | -
hexanoyl-[acyl-carrier protein]:malonyl-[acyl-carrier-protein] C-acyltransferase (decarboxylating) | H+ + Hexanoyl-ACP + Malonyl-acyl-carrierprotein- => CO2 + 3-oxooctanoyl-acp + ACP | cytosol | 2.3.1.179, 2.3.1.41 | NZ_CP035385_1_1709717_1710667 or NZ_CP035385_1_1712845_1714083 or NZ_CP035385_1_2785004_2783322 or NZ_CP035385_1_3328157_3326952 or NZ_CP035385_1_4512008_4513222 | -
(3R)-3-Hydroxyoctanoyl-[acyl-carrier-protein]:NADP+ oxidoreductase | NADP + (R)-3-Hydroxyoctanoyl-[acyl-carrier protein] <=> H+ + NADPH + 3-oxooctanoyl-acp | cytosol | 1.1.1.100 | NZ_CP035385_1_1711628_1712359 or NZ_CP035385_1_2785004_2783322 | -
(3R)-3-Hydroxypalmitoyl-[acyl-carrier-protein] hydro-lyase | R-3-hydroxypalmitoyl-acyl-carrierprotein- <=> H2O + (2E)-Hexadecenoyl-[acp] | cytosol | 4.2.1.59, 4.2.1.58, 4.2.1.60, 4.2.1.61 | NZ_CP035385_1_1605070_1604555 or NZ_CP035385_1_2785004_2783322 or NZ_CP035385_1_828106_828558 | -
Hexadecanoyl-[acyl-carrier protein]:malonyl-CoA C-acyltransferase(decarboxylating, oxoacyl- and enoyl-reducing) | H+ + NADH + (2E)-Hexadecenoyl-[acp] => NAD + hexadecanoyl-acp | cytosol | 1.3.1.9 | NZ_CP035385_1_2596320_2597096 or NZ_CP035385_1_2785004_2783322 | -
trans hexadecenoyl-[acp] reductase | H+ + NADH + (2E)-Hexadecenoyl-[acp] => NAD + Palmitoyl-ACP | cytosol | 1.3.1.9 | NZ_CP035385_1_2596320_2597096 | -
3-oxoacyl-[acyl-carrier-protein] synthase (n-C18:0) | H+ + Malonyl-acyl-carrierprotein- + Palmitoyl-ACP => CO2 + ACP + 3-Oxooctadecanoyl-[acyl-carrier protein] | cytosol | 2.3.1.179, 2.3.1.41 | NZ_CP035385_1_1712845_1714083 or NZ_CP035385_1_3328157_3326952 or NZ_CP035385_1_4512008_4513222 | -
3-oxoacyl-[acyl-carrier-protein] reductase (n-C18:0) | H+ + NADPH + 3-Oxooctadecanoyl-[acyl-carrier protein] <=> NADP + R-3-Hydroxyoctadecanoyl-acyl-carrierprotein- | cytosol | 1.1.1.100 | NZ_CP035385_1_1711628_1712359 | -
3-hydroxyacyl-[acyl-carrier-protein] dehydratase (n-C18:0) | R-3-Hydroxyoctadecanoyl-acyl-carrierprotein- => H2O + trans-octadec-2-enoyl-[acyl-carrier protein] | cytosol | 4.2.1.59, 4.2.1.58, 4.2.1.60, 4.2.1.61 | NZ_CP035385_1_1605070_1604555 or NZ_CP035385_1_828106_828558 | -
(3R)-3-Hydroxybutanoyl-[acyl-carrier-protein] hydro-lyase | (R)-3-Hydroxyoctanoyl-[acyl-carrier protein] => H2O + (2E)-Octenoyl-[acp] | cytosol | 4.2.1.59, 4.2.1.58, 4.2.1.60, 4.2.1.61 | NZ_CP035385_1_1605070_1604555 or NZ_CP035385_1_2785004_2783322 or NZ_CP035385_1_828106_828558 | -
Octanoyl-[acyl-carrier protein]:malonyl-CoA C-acyltransferase(decarboxylating, oxoacyl- and enoyl-reducing) | H+ + NADH + (2E)-Octenoyl-[acp] => NAD + Octanoyl-ACP | cytosol | 1.3.1.9 | NZ_CP035385_1_2596320_2597096 or NZ_CP035385_1_2785004_2783322 | -
Octanoyl-[acyl-carrier protein]:malonyl-[acyl-carrier-protein] C-acyltransferase (decarboxylating) | H+ + Octanoyl-ACP + Malonyl-acyl-carrierprotein- => CO2 + 3-oxodecanoyl-acp + ACP | cytosol | 2.3.1.179, 2.3.1.41 | NZ_CP035385_1_1709717_1710667 or NZ_CP035385_1_1712845_1714083 or NZ_CP035385_1_2785004_2783322 or NZ_CP035385_1_3328157_3326952 or NZ_CP035385_1_4512008_4513222 | -
(3R)-3-Hydroxydecanoyl-[acyl-carrier-protein]:NADP+ oxidoreductase | H+ + NADPH + 3-oxodecanoyl-acp => NADP + (R)-3-Hydroxydecanoyl-[acyl-carrier protein] | cytosol | 1.1.1.100 | NZ_CP035385_1_1711628_1712359 or NZ_CP035385_1_2785004_2783322 | -
(3R)-3-Hydroxybutanoyl-[acyl-carrier-protein] hydro-lyase | (R)-3-Hydroxydecanoyl-[acyl-carrier protein] <=> H2O + (2E)-Decenoyl-[acp] | cytosol | 4.2.1.59, 4.2.1.58, 4.2.1.60, 4.2.1.61 | NZ_CP035385_1_1605070_1604555 or NZ_CP035385_1_2785004_2783322 or NZ_CP035385_1_828106_828558 | -
Decanoyl-[acyl-carrier protein]:malonyl-CoA C-acyltransferase(decarboxylating, oxoacyl- and enoyl-reducing) | H+ + NADH + (2E)-Decenoyl-[acp] => NAD + Decanoyl-ACP | cytosol | 1.3.1.9 | NZ_CP035385_1_2596320_2597096 or NZ_CP035385_1_2785004_2783322 | -
Decanoyl-[acyl-carrier protein]:malonyl-[acyl-carrier-protein] C-acyltransferase (decarboxylating) | H+ + Decanoyl-ACP + Malonyl-acyl-carrierprotein- => CO2 + 3-oxododecanoyl-acp + ACP | cytosol | 2.3.1.179, 2.3.1.41 | NZ_CP035385_1_1709717_1710667 or NZ_CP035385_1_1712845_1714083 or NZ_CP035385_1_2785004_2783322 or NZ_CP035385_1_3328157_3326952 or NZ_CP035385_1_4512008_4513222 | -
(3R)-3-Hydroxydodecanoyl-[acyl-carrier-protein]:NADP+ oxidoreductase | NADP + D-3-Hydroxydodecanoyl-[acp] <=> H+ + NADPH + 3-oxododecanoyl-acp | cytosol | 1.1.1.100 | NZ_CP035385_1_1711628_1712359 or NZ_CP035385_1_2785004_2783322 | -
(3R)-3-Hydroxypalmitoyl-[acyl-carrier-protein] hydro-lyase | HMA <=> H2O + (2E)-Tetradecenoyl-[acp] | cytosol | 4.2.1.59, 4.2.1.58, 4.2.1.60, 4.2.1.61 | NZ_CP035385_1_1605070_1604555 or NZ_CP035385_1_2785004_2783322 or NZ_CP035385_1_828106_828558 | -
Tetradecanoyl-[acyl-carrier protein]:malonyl-CoA C-acyltransferase(decarboxylating, oxoacyl- and enoyl-reducing) | H+ + NADH + (2E)-Tetradecenoyl-[acp] => NAD + Myristoyl-ACP | cytosol | 1.3.1.9 | NZ_CP035385_1_2596320_2597096 or NZ_CP035385_1_2785004_2783322 | -
Tetradecanoyl-[acyl-carrier protein]:malonyl-[acyl-carrier-protein] C-acyltransferase (decarboxylating) | H+ + Myristoyl-ACP + Malonyl-acyl-carrierprotein- => CO2 + 3-oxohexadecanoyl-acp + ACP | cytosol | 2.3.1.179, 2.3.1.41 | NZ_CP035385_1_1709717_1710667 or NZ_CP035385_1_1712845_1714083 or NZ_CP035385_1_2785004_2783322 or NZ_CP035385_1_3328157_3326952 or NZ_CP035385_1_4512008_4513222 | -
(3R)-3-Hydroxypalmitoyl-[acyl-carrier-protein]:NADP+ oxidoreductase | NADP + R-3-hydroxypalmitoyl-acyl-carrierprotein- <=> H+ + NADPH + 3-oxohexadecanoyl-acp | cytosol | 1.1.1.100 | NZ_CP035385_1_1711628_1712359 or NZ_CP035385_1_2785004_2783322 | -
(3R)-3-Hydroxybutanoyl-[acyl-carrier protein]:NADP+ oxidoreductase | NADP + (R)-3-Hydroxybutanoyl-[acyl-carrier protein] <=> H+ + NADPH + Acetoacetyl-ACP | cytosol | 1.1.1.100 | NZ_CP035385_1_1711628_1712359 or NZ_CP035385_1_2785004_2783322 | -
Acyl-[acyl-carrier-protein]:malonyl-[acyl-carrier-protein] C-acyltransferase (decarboxylating) | H+ + Malonyl-acyl-carrierprotein- + Acetyl-ACP => CO2 + Acetoacetyl-ACP + ACP | cytosol | 2.3.1.179, 2.3.1.41 | NZ_CP035385_1_1709717_1710667 or NZ_CP035385_1_1712845_1714083 or NZ_CP035385_1_2785004_2783322 or NZ_CP035385_1_3328157_3326952 or NZ_CP035385_1_4512008_4513222 | -
acyl-[acyl-carrier-protein]:NAD+ oxidoreductase | H+ + NADH + trans-2,3-Dehydroacyl-[acyl-carrier protein] => NAD + Acyl-[acyl-carrier protein] | cytosol | 1.3.1.9 | NZ_CP035385_1_2596320_2597096 | -
(3R)-3-Hydroxypalmitoyl-[acyl-carrier protein] hydro-lyase | R-3-hydroxypalmitoyl-acyl-carrierprotein- <=> H2O + 2-Hexadecenoyl-[acyl-carrier protein] | cytosol | 4.2.1.59, 4.2.1.58, 4.2.1.60, 4.2.1.61 | NZ_CP035385_1_1605070_1604555 or NZ_CP035385_1_828106_828558 | -
rxn07579 | H+ + NADH + (2E)-Octadecenoyl-[acp] => NAD + Stearoyl-[acyl-carrier protein] | cytosol | 1.3.1.9 | NZ_CP035385_1_2596320_2597096 | -
3-oxoacyl-[acyl-carrier-protein] synthase (n-C12:1) | H+ + Malonyl-acyl-carrierprotein- + cis-dec-3-enoyl-[acyl-carrier protein] => CO2 + ACP + 3-oxo-cis-dodec-5-enoyl-[acyl-carrier protein] | cytosol | 2.3.1.179, 2.3.1.41 | NZ_CP035385_1_1712845_1714083 or NZ_CP035385_1_3328157_3326952 or NZ_CP035385_1_4512008_4513222 | -
3-oxoacyl-[acyl-carrier-protein] reductase (n-C12:1) | H+ + NADPH + 3-oxo-cis-dodec-5-enoyl-[acyl-carrier protein] <=> NADP + (R)-3-hydroxy-cis-dodec-5-enoyl-[acyl-carrier protein] | cytosol | 1.1.1.100 | NZ_CP035385_1_1711628_1712359 | -
3-hydroxyacyl-[acyl-carrier-protein] dehydratase (n-C12:1) | (R)-3-hydroxy-cis-dodec-5-enoyl-[acyl-carrier protein] => H2O + trans-3-cis-5-dodecenoyl-[acyl-carrier protein] | cytosol | 4.2.1.59, 4.2.1.58, 4.2.1.60, 4.2.1.61 | NZ_CP035385_1_1605070_1604555 or NZ_CP035385_1_828106_828558 | -
enoyl-[acyl-carrier-protein] reductase (NADH) (n-C12:1) | H+ + NADH + trans-3-cis-5-dodecenoyl-[acyl-carrier protein] <=> NAD + cis-dodec-5-enoyl-[acyl-carrier protein] | cytosol | 1.3.1.9 | NZ_CP035385_1_2596320_2597096 | -
3-oxoacyl-[acyl-carrier-protein] synthase (n-C14:1) | H+ + Malonyl-acyl-carrierprotein- + cis-dodec-5-enoyl-[acyl-carrier protein] => CO2 + ACP + 3-oxo-cis-myristol-7-eoyl-[acyl-carrier protein] | cytosol | 2.3.1.179, 2.3.1.41 | NZ_CP035385_1_1712845_1714083 or NZ_CP035385_1_3328157_3326952 or NZ_CP035385_1_4512008_4513222 | -
3-oxoacyl-[acyl-carrier-protein] reductase (n-C14:1) | H+ + NADPH + 3-oxo-cis-myristol-7-eoyl-[acyl-carrier protein] <=> NADP + (R)-3-hydroxy-cis-myristol-7-eoyl-[acyl-carrier protein] | cytosol | 1.1.1.100 | NZ_CP035385_1_1711628_1712359 | -
3-hydroxyacyl-[acyl-carrier-protein] dehydratase (n-C14:1) | (R)-3-hydroxy-cis-myristol-7-eoyl-[acyl-carrier protein] => H2O + trans-3-cis-7-myristoleoyl-[acyl-carrier protein] | cytosol | 4.2.1.59, 4.2.1.58, 4.2.1.60, 4.2.1.61 | NZ_CP035385_1_1605070_1604555 or NZ_CP035385_1_828106_828558 | -
enoyl-[acyl-carrier-protein] reductase (NADH) (n-C14:1) | H+ + NADH + trans-3-cis-7-myristoleoyl-[acyl-carrier protein] <=> NAD + Tetradecenoyl-ACP | cytosol | 1.3.1.9 | NZ_CP035385_1_2596320_2597096 | -
3-oxoacyl-[acyl-carrier-protein] synthase (n-C16:1) | H+ + Malonyl-acyl-carrierprotein- + Tetradecenoyl-ACP => CO2 + ACP + 3-oxo-cis-palm-9-eoyl-[acyl-carrier protein] | cytosol | 2.3.1.179, 2.3.1.41 | NZ_CP035385_1_1712845_1714083 or NZ_CP035385_1_3328157_3326952 or NZ_CP035385_1_4512008_4513222 | -
3-oxoacyl-[acyl-carrier-protein] reductase (n-C16:1) | H+ + NADPH + 3-oxo-cis-palm-9-eoyl-[acyl-carrier protein] <=> NADP + (R)-3-hydroxy-cis-palm-9-eoyl-[acyl-carrier protein] | cytosol | 1.1.1.100 | NZ_CP035385_1_1711628_1712359 | -
3-hydroxyacyl-[acyl-carrier-protein] dehydratase (n-C16:1) | (R)-3-hydroxy-cis-palm-9-eoyl-[acyl-carrier protein] => H2O + trans-3-cis-9-palmitoleoyl-[acyl-carrier protein] | cytosol | 4.2.1.59, 4.2.1.58, 4.2.1.60, 4.2.1.61 | NZ_CP035385_1_1605070_1604555 or NZ_CP035385_1_828106_828558 | -
enoyl-[acyl-carrier-protein] reductase (NADH) (n-C16:1) | H+ + NADH + trans-3-cis-9-palmitoleoyl-[acyl-carrier protein] <=> NAD + Hexadecenoyl-ACP | cytosol | 1.3.1.9 | NZ_CP035385_1_2596320_2597096 | -
3-oxoacyl-[acyl-carrier-protein] synthase (n-C18:1) | H+ + Malonyl-acyl-carrierprotein- + Hexadecenoyl-ACP => CO2 + ACP + 3-oxo-cis-vacc-11-enoyl-[acyl-carrier protein] | cytosol | 2.3.1.179, 2.3.1.41 | NZ_CP035385_1_1712845_1714083 or NZ_CP035385_1_3328157_3326952 or NZ_CP035385_1_4512008_4513222 | -
3-oxoacyl-[acyl-carrier-protein] reductase (n-C18:1) | H+ + NADPH + 3-oxo-cis-vacc-11-enoyl-[acyl-carrier protein] <=> NADP + (R)-3-hydroxy-cis-vacc-11-enoyl-[acyl-carrier protein] | cytosol | 1.1.1.100 | NZ_CP035385_1_1711628_1712359 | -
3-hydroxyacyl-[acyl-carrier-protein] dehydratase (n-C18:1) | (R)-3-hydroxy-cis-vacc-11-enoyl-[acyl-carrier protein] => H2O + trans-3-cis-11-vacceoyl-[acyl-carrier protein] | cytosol | 4.2.1.59, 4.2.1.58, 4.2.1.60, 4.2.1.61 | NZ_CP035385_1_1605070_1604555 or NZ_CP035385_1_828106_828558 | -
enoyl-[acyl-carrier-protein] reductase (NADH) (n-C18:1) | H+ + NADH + trans-3-cis-11-vacceoyl-[acyl-carrier protein] <=> NAD + Octadecenoyl-ACP | cytosol | 1.3.1.9 | NZ_CP035385_1_2596320_2597096 | -
acyl-CoA oxidase (octadecanoyl-CoA), peroxisomal | H+ + O2 + strcoa => H2O2 + (2E)-Octadecenoyl-CoA | cytosol | 1.3.3.6 | - | -
acyl-CoA oxidase (hexadecanoyl-CoA), peroxisomal | O2 + Palmitoyl-CoA => H2O2 + (2E)-Hexadecenoyl-CoA | cytosol | 1.3.3.6 | - | -
acyl-CoA oxidase | O2 + Myristoyl-CoA => H2O2 + (2E)-Tetradecenoyl-CoA | cytosol | 1.3.3.6 | - | -
acyl-CoA oxidase (dodecanoyl-CoA), peroxisomal | O2 + Lauroyl-CoA => H2O2 + (2E)-Dodecenoyl-CoA | cytosol | 1.3.3.6 | - | -
acyl-CoA oxidase (decanoyl-CoA), peroxisomal | O2 + Decanoyl-CoA => H2O2 + (2E)-Decenoyl-CoA | cytosol | 1.3.3.6 | - | -
b-ketoacyl synthetase (Iso-C14:0) | 12 H+ + 8 NADPH + 4 Malonyl-acyl-carrierprotein- + Iso-C6:0 ACP => 4 H2O + 4 CO2 + 8 NADP + 4 ACP + Iso-C14:0 ACP | cytosol | 2.3.1.179, 2.3.1.41 | NZ_CP035385_1_1712845_1714083 or NZ_CP035385_1_3328157_3326952 or NZ_CP035385_1_4512008_4513222 | -
b-ketoacyl synthetase (Iso-C15:0) | 12 H+ + 8 NADPH + 4 Malonyl-acyl-carrierprotein- + Iso-C7:0 ACP => 4 H2O + 4 CO2 + 8 NADP + 4 ACP + iso-C15:0 ACP | cytosol | 2.3.1.179, 2.3.1.41 | NZ_CP035385_1_1712845_1714083 or NZ_CP035385_1_3328157_3326952 or NZ_CP035385_1_4512008_4513222 | -
b-ketoacyl synthetase (C15:0) | 15 H+ + 10 NADPH + 5 Malonyl-acyl-carrierprotein- + Fatty Acid (n-C5:0 ACP) => 5 H2O + 5 CO2 + 10 NADP + 5 ACP + pentadecanoyl-ACP (n-C15:0ACP) | cytosol | 2.3.1.179, 2.3.1.41 | NZ_CP035385_1_1712845_1714083 or NZ_CP035385_1_3328157_3326952 or NZ_CP035385_1_4512008_4513222 | -
b-ketoacyl synthetase (Iso-C16:0) | 15 H+ + 10 NADPH + 5 Malonyl-acyl-carrierprotein- + Iso-C6:0 ACP => 5 H2O + 5 CO2 + 10 NADP + 5 ACP + Iso-C16:0 ACP | cytosol | 2.3.1.179, 2.3.1.41 | NZ_CP035385_1_1712845_1714083 or NZ_CP035385_1_3328157_3326952 or NZ_CP035385_1_4512008_4513222 | -
b-ketoacyl synthetase (C17:0) | 18 H+ + 12 NADPH + 6 Malonyl-acyl-carrierprotein- + Fatty Acid (n-C5:0 ACP) => 6 H2O + 6 CO2 + 12 NADP + 6 ACP + heptadecanoyl-ACP (n-C17:0ACP) | cytosol | 2.3.1.179, 2.3.1.41 | NZ_CP035385_1_1712845_1714083 or NZ_CP035385_1_3328157_3326952 or NZ_CP035385_1_4512008_4513222 | -